One subsystem of Path2Models BMID000000140956, a genome-scale metabolic model of Pseudomonas mendocina (strain NK-01): 4 reactions and 2 genes.
The model assigns no subsystems; reactions are grouped by the KEGG pathway of their KEGG reaction, so a group may be only a fragment of its pathway. Arrows are two-way because the pipeline did not curate directions.

reaction | equation | compartment | EC | gene rule | PMID
protein N6-(octanoyl)lysine:sulfur sulfurtransferase | 2 5'-deoxyadenosine + 2 L-methionine zwitterion + a [lipoyl-carrier protein] N6-lipoyl-L-lysine ⇌ 2 S-adenosyl-L-methionine + Protein N6-(octanoyl)lysine + 2 a sulfur acceptor | intracellular | 2.8.1.8 | MDS_4096 | -
octanoyl-[acp]:protein N6-octanoyltransferase | apoprotein + octanoyl-[acyl-carrier protein] ⇌ Protein N6-(octanoyl)lysine + holo-[acyl-carrier protein] | intracellular | 2.3.1.181 | MDS_4097 | -
lipoyl-[acp]:protein N6-lipoyltransferase | holo-[acyl-carrier protein] + a [lipoyl-carrier protein] N6-lipoyl-L-lysine ⇌ Lipoyl-[acp] + apoprotein | intracellular | 2.3.1.181 | MDS_4097 | -
octanoyl-[acp]:sulfur sulfurtransferase | 2 5'-deoxyadenosine + 2 L-methionine zwitterion + Lipoyl-[acp] ⇌ 2 S-adenosyl-L-methionine + 2 a sulfur acceptor + octanoyl-[acyl-carrier protein] | intracellular | 2.8.1.8 | MDS_4096 | -

Subsystem: Lipoic acid metabolism